Thiamine metabolism in Salmonella enterica subsp enterica serovar Enteritidis str 77 2659
Subsystem of AGORA2 Salmonella enterica subsp enterica serovar Enteritidis str 77 2659, a genome-scale metabolic model of Salmonella enterica subsp enterica serovar Enteritidis str 77 2659, version 2.01. It holds 13 reactions and 14 genes.

1. 4-amino-5-hydroxymethyl-2-methylpyrimidine synthetase (AHMMPS)
   5-amino-1-(5-phospho-D-ribosyl)imidazole + Water -> 4-Amino-5-hydroxymethyl-2-methylpyrimidine + glycolaldehyde + 0.5 O2 + hydrogenphosphate  (cytosol)
   Genes: SEEE2659_RS45880
   MetaNetX MNXR80464

2. hydroxymethylpyrimidine kinase (ATP) (HMPK1), EC 2.7.1.49
   4-Amino-5-hydroxymethyl-2-methylpyrimidine + ATP -> 4-Amino-2-methyl-5-phosphomethylpyrimidine + ADP + proton  (cytosol)
   Genes: SEEE2659_RS38645
   MetaNetX MNXR2985

3. phosphomethylpyrimidine kinase (PMPK), EC 2.7.4.7
   4-Amino-2-methyl-5-phosphomethylpyrimidine + ATP -> 2-Methyl-4-amino-5-hydroxymethylpyrimidine diphosphate + ADP  (cytosol)
   Genes: 926035.3.3172_18.peg
   MetaNetX MNXR69768

4. thiamine-phosphate diphosphorylase (TMPPP), EC 2.5.1.3
   2-Methyl-4-amino-5-hydroxymethylpyrimidine diphosphate + 4-Methyl-5-(2-phosphoethyl)-thiazole + proton -> Diphosphate + Thiamin monophosphate  (cytosol)
   Genes: SEEE2659_RS45885
   MetaNetX MNXR55960

5. thiamine-phosphate kinase (TMPK), EC 2.7.4.16
   ATP + Thiamin monophosphate -> ADP + Thiamine diphosphate  (cytosol)
   Genes: SEEE2659_RS45090

6. Thiamine-phosphate diphosphorylase (TMPPP_1)
   2-Methyl-4-amino-5-hydroxymethylpyrimidine diphosphate + 4-Methyl-5-[2-(phosphonooxy)ethyl]-1,3-thiazole-2-carboxylate + 2 proton <-> Carbon dioxide + Diphosphate + Thiamin monophosphate  (cytosol)
   Genes: 926035.3.4725_5.peg

7. 4-amino-2-methyl-5-phosphomethylpyrimidine synthetase (AMPMS2)
   5-amino-1-(5-phospho-D-ribosyl)imidazole + Water + Nicotinamide adenine dinucleotide -> 4-Amino-2-methyl-5-phosphomethylpyrimidine + 2 Formate + 3 proton + Nicotinamide adenine dinucleotide - reduced  (cytosol)
   MetaNetX MNXR68362

8. 4-amino-2-methyl-5-phosphomethylpyrimidine synthetase (AMPMS3)
   5-amino-1-(5-phospho-D-ribosyl)imidazole + S-Adenosyl-L-methionine -> 4-Amino-2-methyl-5-phosphomethylpyrimidine + carbon monoxide + 5-Deoxyadenosine + Formate + 2 proton + L-methionine  (cytosol)
   Genes: 926035.3.4724_16.peg

9. hydroxyethylthiazole kinase (HETZK), EC 2.7.1.50
   4-Methyl-5-(2-hydroxyethyl)-thiazole + ATP -> 4-Methyl-5-(2-phosphoethyl)-thiazole + ADP + proton  (cytosol)
   Genes: SEEE2659_RS38650
   MetaNetX MNXR2946

10. tRNA uracil 4-sulfurtransferase (THII)
   Adenylyl-[ThiS protein] + S-sulfanylcysteine-[IscS protein] + Nicotinamide adenine dinucleotide phosphate - reduced <-> AMP + HS-[IscS protein] + Nicotinamide adenine dinucleotide phosphate + Thiocarboxy-[ThiS protein]  (cytosol)
   Genes: 926035.3.4548_21.peg

11. Thiazole synthase (DXYTST)
   1-deoxy-D-xylulose 5-phosphate + Iminoglycine + Thiocarboxy-[ThiS protein] <-> 2-[(2R,5Z)-2-Carboxy-4-methylthiazol-5(2H)-ylidene]ethyl phosphate + 2 Water + proton + [ThiS protein]  (cytosol)
   Genes: 926035.3.4728.peg

12. thiazole phosphate synthesis (THZPSN)
   ATP + L-cysteine + 1-deoxy-D-xylulose 5-phosphate + L-tyrosine -> 4-Hydroxy-benzyl alcohol + 4-Methyl-5-(2-phosphoethyl)-thiazole + L-alanine + AMP + Carbon dioxide + Water + proton + Diphosphate  (cytosol)
   Genes: unknown genes and SEEE2659_RS45895 and SEEE2659_RS45900 and SEEE2659_RS45890 and unknown gene
   MetaNetX MNXR69971

13. thiamine kinase (TMK), EC 2.7.1.89
   ATP + Thiamin -> ADP + proton + Thiamin monophosphate  (cytosol)
   Genes: SEEE2659_RS41680